S-adenosyl-L-methionine salvage I in an organism or community that the file does not name
Subsystem of L_acidophilus_NCFM (cumbof/muODE), a genome-scale metabolic model of an organism or community that the file does not name. It holds 4 reactions and 2 genes.

- H2O + ATP + L-Methionine → PPi + Phosphate + H+ + S-Adenosyl-L-methionine in the cytosol. ATP:L-methionine S-adenosyltransferase (EC 2.5.1.6), encoded by NC_006814_3_1539.
- H2O + S-Ribosylhomocysteine ⇌ D-Ribose + Homocysteine in the cytosol. S-(5-deoxy-D-ribos-5-yl)-L-homocysteine homocysteine-lyase (EC 4.4.1.21), encoded by NC_006814_3_1027.
- S-Ribosylhomocysteine ⇌ Homocysteine + 4-5-dihydroxy-2-3-pentanedione in the cytosol. S-ribosylhomocysteine lyase (EC 4.4.1.21), encoded by NC_006814_3_1027.
- H2O + ATP + Selenomethionine → PPi + Phosphate + H+ + Se-Adenosylselenomethionine in the cytosol. ATP:L-selenomethione S-adenosyltransferase (EC 2.5.1.6), encoded by NC_006814_3_1539.